AGORA2 Streptococcus agalactiae CCUG 91: Ubiquinone and other terpenoid-quinone biosynthesis
Organism: Streptococcus agalactiae CCUG 91
20 reactions and 2 genes.

1. Chorismate pyruvate lyase (CHRPL), EC 4.1.3.40
   chorismate → 4-hydroxybenzoate + Pyruvate  (cytosol)
   MetaNetX MNXR1161

2. Hydroxybenzoate octaprenyltransferase (HBZOPT), EC 2.5.1.39
   4-hydroxybenzoate + all-trans-Octaprenyl diphosphate → 3-Octaprenyl-4-hydroxybenzoate + Diphosphate  (cytosol)
   MetaNetX MNXR55621

3. Octaprenyl-hydroxybenzoate decarboxylase (OPHBDC), EC 4.1.1.-
   3-Octaprenyl-4-hydroxybenzoate + H+ → 2-Octaprenylphenol + CO2  (cytosol)
   MetaNetX MNXR3978

4. 2-Octaprenylphenol hydroxylase (anaerobic) (OPHHX3)
   2-Octaprenylphenol + 2 ATP + 3 H2O + NAD+ → 2-Octaprenyl-6-hydroxyphenol + 2 ADP + 3 H+ + NADH + 2 phosphate  (cytosol)
   MetaNetX MNXR3981

5. 2-octaprenyl-6-hydroxyphenol methylase (OHPHM), EC 2.1.1.222, 2.1.1.64
   2-Octaprenyl-6-hydroxyphenol + S-Adenosyl-L-methionine → 2-Octaprenyl-6-methoxyphenol + S-Adenosyl-L-homocysteine + H+  (cytosol)
   MetaNetX MNXR3953

6. 2-octaprenyl-6-methoxyphenol hydroxylase (anaerobic) (OMPHHX3), EC 1.14.13.-
   2-Octaprenyl-6-methoxyphenol + 2 ATP + 3 H2O + NAD+ → 2-Octaprenyl-6-methoxy-1,4-benzoquinol + 2 ADP + 3 H+ + NADH + 2 phosphate  (cytosol)

7. 2-Octaprenyl-6-methoxy-benzoquinol methylase (OMBZLM), EC 2.1.1.201
   2-Octaprenyl-6-methoxy-1,4-benzoquinol + S-Adenosyl-L-methionine → 2-Octaprenyl-3-methyl-6-methoxy- 1,4-benzoquinol + S-Adenosyl-L-homocysteine + H+  (cytosol)
   MetaNetX MNXR69584

8. 2-Octaprenyl-3-methyl-6-methoxy-1,4-benzoquinol hydroxylase (anaerobic) (OMMBLHX3), EC 1.14.13.-
   2-Octaprenyl-3-methyl-6-methoxy- 1,4-benzoquinol + 2 ATP + 3 H2O + NAD+ → 2-Octaprenyl-3-methyl-5-hydroxy-6-methoxy-1,4-benzoquinol + 2 ADP + 3 H+ + NADH + 2 phosphate  (cytosol)
   MetaNetX MNXR69587

9. 3-Dimethylubiquinonol 3-methyltransferase (DMQMT), EC 2.1.1.64
   2-Octaprenyl-3-methyl-5-hydroxy-6-methoxy-1,4-benzoquinol + S-Adenosyl-L-methionine → S-Adenosyl-L-homocysteine + H+ + Ubiquinol-8  (cytosol)
   MetaNetX MNXR1632

10. S-adenosylmethione:2-demthylmenaquinone methyltransferase (menaquinone 7), reversed (AMMQT7rev), EC 2.1.1.163
   S-Adenosyl-L-homocysteine + H+ + Menaquinone 7 → 2-Demethylmenaquinone 7 + S-Adenosyl-L-methionine  (cytosol)
   MetaNetX MNXR81103

11. 1,4-dihydroxy-2-naphthoate polyprenyltransferase (DHNAOT7), EC 2.5.1.74
   2-Demethylmenaquinone 7 + CO2 + NADH + Diphosphate → 1,4-Dihydroxy-2-naphthoate + all-trans-Heptaprenyl diphosphate + NAD+  (cytosol)
   MetaNetX MNXR79883

12. 1,4-dihydroxy-2-naphthoate octaprenyltransferase (EC 2.5.1.74) (DHNAOPT)
   1,4-Dihydroxy-2-naphthoate + Phytyl diphosphate ⇌ CO2 + Demethylphylloquinone + H+ + Diphosphate  (cytosol)
   Genes: QOR44_RS08485 [WP_000174552.1]
   MetaNetX MNXR74896

13. 1,4-dihydroxy-2-naphthoate octaprenyltransferase (DHNAOT)
   1,4-Dihydroxy-2-naphthoate + all-trans-Octaprenyl diphosphate → 2-Demethylmenaquinone 8 + CO2 + H+ + Diphosphate  (cytosol)
   Genes: 1105252.3.1938.peg

14. S-adenosylmethione:2-demthylmenaquinone methyltransferase (menaquinone 8) (AMMQT8)
   2-Demethylmenaquinone 8 + S-Adenosyl-L-methionine → S-Adenosyl-L-homocysteine + H+ + Menaquinone 8  (cytosol)

15. 1,4-dihydroxy-2-naphthoate octaprenyltransferase (DHNAOT4), EC 2.5.1.74
   1,4-Dihydroxy-2-naphthoate + H+ + all-trans-Octaprenyl diphosphate → 2-Demethylmenaquinol 8 + CO2 + Diphosphate  (cytosol)
   Genes: QOR44_RS08485 [WP_000174552.1]
   MetaNetX MNXR55224

16. 2 succinyl 6 hydroxy 2 4 cyclohexadiene 1 carboxylate synthase (2S6HCC), EC 4.2.99.20, 2.2.1.9
   2-Oxoglutarate + H+ + Isochorismate ⇌ 2-Succinyl-6-hydroxy-2,4-cyclohexadiene-1-carboxylate + CO2 + Pyruvate  (cytosol)
   MetaNetX MNXR27537

17. O-succinylbenzoate-CoA synthase (SUCBZS), EC 4.2.1.-
   2-Succinyl-6-hydroxy-2,4-cyclohexadiene-1-carboxylate → H2O + o-Succinylbenzoate  (cytosol)
   MetaNetX MNXR4945

18. o-succinylbenzoate-CoA ligase (SUCBZL), EC 6.2.1.26
   ATP + CoA + o-Succinylbenzoate → AMP + Diphosphate + O-Succinylbenzoyl-CoA  (cytosol)
   MetaNetX MNXR4944

19. naphthoate synthase (NPHS), EC 4.1.3.36
   O-Succinylbenzoyl-CoA → CoA + 1,4-Dihydroxy-2-naphthoate  (cytosol)
   MetaNetX MNXR3857

20. isochorismate synthase (ICHORS), EC 5.4.99.6
   chorismate ⇌ Isochorismate  (cytosol)
   MetaNetX MNXR3070

Genes: QOR44_RS08485, 1105252.3.1938.peg